Xylan Metabolism in an organism or community that the file does not name
Subsystem of P2_C4 (Mvgnu/glyclact), a genome-scale metabolic model of an organism or community that the file does not name. It holds 4 reactions and 1 gene.
The model file names no subsystems; reactions are grouped by the subsystem or pathway that their identifiers have in BiGG, VMH, KEGG or MetaCyc, so a group may be only a fragment of its pathway.

1. Alpha-glucuronidase, de-branching xylan
   H2O + Xylan (4 backbone units, 1 glcur side chain) ⇌ D-Glucuronate + Xylotetraose  (cytosol)
   MetaNetX MNXR100232

2. Exo-xylosidase
   3 H2O + Xylotetraose ⇌ 4 D-Xylose  (cytosol)
   Genes: FAMNLECB_01038
   MetaNetX MNXR105258

3. Exo-xylosidase
   2 H2O + Xylotriose ⇌ 3 D-Xylose  (cytosol)
   Genes: FAMNLECB_01038
   MetaNetX MNXR105259

4. Exo-xylosidase
   H2O + Xylobiose ⇌ 2 D-Xylose  (cytosol)
   Genes: FAMNLECB_01038
   MetaNetX MNXR105260